Cardiolipin Biosynthesis CL(22:5(4Z,7Z,10Z,13Z,16Z)/22:5(7Z,10Z,13Z,16Z,19Z)/22:6(4Z,7Z,10Z,13Z,16Z,19Z)/22:5(7Z,10Z,13Z,16Z,19Z)) (SMP0095486, PW096507)

Organism: Rattus norvegicus
Category: Metabolic

Reactions and transport
1. NADH + Dihydroxyacetone phosphate + Hydrogen Ion => NAD + Glycerol 3-phosphate; enzyme: Glycerol-3-phosphate dehydrogenase [NAD(+)], cytoplasmic (Gpd1l)
2. Osbondoyl-CoA + Glycerol 3-phosphate => Coenzyme A + LPA(22:5(4Z,7Z,10Z,13Z,16Z)/0:0); enzyme: Glycerol-3-phosphate acyltransferase 2, mitochondrial (Gpat2)
3. Clupanodonoyl-CoA + LPA(22:5(4Z,7Z,10Z,13Z,16Z)/0:0) => Coenzyme A + PA(22:5(4Z,7Z,10Z,13Z,16Z)/22:5(7Z,10Z,13Z,16Z,19Z)); enzyme: 1-acylglycerol-3-phosphate O-acyltransferase 1
4. Transport: PA(22:5(4Z,7Z,10Z,13Z,16Z)/22:5(7Z,10Z,13Z,16Z,19Z)) [Mitochondrial Outer Membrane] => PA(22:5(4Z,7Z,10Z,13Z,16Z)/22:5(7Z,10Z,13Z,16Z,19Z)) [Mitochondrial Inner Membrane]
5. Cytidine triphosphate + PA(22:5(4Z,7Z,10Z,13Z,16Z)/22:5(7Z,10Z,13Z,16Z,19Z)) => Pyrophosphate + CDP-DG(22:5(4Z,7Z,10Z,13Z,16Z)/22:5(7Z,10Z,13Z,16Z,19Z)); enzyme: Phosphatidate cytidylyltransferase (Cds2); EC 2.7.7.41
6. CDP-DG(22:5(4Z,7Z,10Z,13Z,16Z)/22:5(7Z,10Z,13Z,16Z,19Z)) + Glycerol 3-phosphate => Cytidine monophosphate + PGP(22:5(4Z,7Z,10Z,13Z,16Z)/22:5(7Z,10Z,13Z,16Z,19Z)); enzyme: CDP-diacylglycerol--glycerol-3-phosphate 3-phosphatidyltransferase (Pgs1); EC 2.7.8.5
7. Water + PGP(22:5(4Z,7Z,10Z,13Z,16Z)/22:5(7Z,10Z,13Z,16Z,19Z)) => Phosphate + PG(22:5(4Z,7Z,10Z,13Z,16Z)/22:5(7Z,10Z,13Z,16Z,19Z)); enzyme: Phosphatidylglycerophosphatase and protein-tyrosine phosphatase 1 (Ptpmt1)
8. PG(22:5(4Z,7Z,10Z,13Z,16Z)/22:5(7Z,10Z,13Z,16Z,19Z)) + CDP-DG(22:6(4Z,7Z,10Z,13Z,16Z,19Z)/22:5(7Z,10Z,13Z,16Z,19Z)) => Cytidine monophosphate + CL(22:5(4Z,7Z,10Z,13Z,16Z)/22:5(7Z,10Z,13Z,16Z,19Z)/22:6(4Z,7Z,10Z,13Z,16Z,19Z)/22:5(7Z,10Z,13Z,16Z,19Z)); enzyme: Cardiolipin synthase (CMP-forming) (Crls1)

Linked pathways
Glycolysis via Dihydroxyacetone phosphate

Proteins
Phosphatidate cytidylyltransferase (Cds2, G3V8W2); Phosphatidylglycerophosphatase and protein-tyrosine phosphatase 1 (Ptpmt1, G3V7B6); CDP-diacylglycerol--glycerol-3-phosphate 3-phosphatidyltransferase (Pgs1, D4A5W8); Cardiolipin synthase (CMP-forming) (Crls1, Q5U2V5); Glycerol-3-phosphate dehydrogenase [NAD(+)] (Gpd1l, D3ZAP9); Glycerol-3-phosphate acyltransferase 2, mitochondrial (Gpat2, D3ZI76); 1-acylglycerol-3-phosphate O-acyltransferase 1

Metabolites
CDP-DG(22:5(4Z,7Z,10Z,13Z,16Z)/22:5(7Z,10Z,13Z,16Z,19Z)); CDP-DG(22:6(4Z,7Z,10Z,13Z,16Z,19Z)/22:5(7Z,10Z,13Z,16Z,19Z)); CL(22:5(4Z,7Z,10Z,13Z,16Z)/22:5(7Z,10Z,13Z,16Z,19Z)/22:6(4Z,7Z,10Z,13Z,16Z,19Z)/22:5(7Z,10Z,13Z,16Z,19Z)); Clupanodonoyl-CoA; Coenzyme A; Cytidine monophosphate; Cytidine triphosphate; Dihydroxyacetone phosphate; Glycerol 3-phosphate; Hydrogen Ion; LPA(22:5(4Z,7Z,10Z,13Z,16Z)/0:0); NAD; NADH; Osbondoyl-CoA; PA(22:5(4Z,7Z,10Z,13Z,16Z)/22:5(7Z,10Z,13Z,16Z,19Z)); PG(22:5(4Z,7Z,10Z,13Z,16Z)/22:5(7Z,10Z,13Z,16Z,19Z)); PGP(22:5(4Z,7Z,10Z,13Z,16Z)/22:5(7Z,10Z,13Z,16Z,19Z)); Phosphate; Pyrophosphate; Water

Summary
Cardiolipin (CL) is an important component of the inner mitochondrial membrane where it constitutes about 20% of the total lipid composition. It is essential for the optimal function of numerous enzymes that are involved in mitochondrial energy metabolism (Wikipedia). Cardiolipin biosynthesis occurs mainly in the mitochondria, but there also exists an alternative synthesis route for CDP-diacylglycerol that takes place in the endoplasmic reticulum. This second route may supplement this pathway. All membrane-localized enzymes are coloured dark green in the image. First, dihydroxyacetone phosphate (or glycerone phosphate) from glycolysis is used by the cytosolic enzyme glycerol-3-phosphate dehydrogenase [NAD(+)] to synthesize sn-glycerol 3-phosphate. Second, the mitochondrial outer membrane enzyme glycerol-3-phosphate acyltransferase esterifies an acyl-group to the sn-1 position of sn-glycerol 3-phosphate to form 1-acyl-sn-glycerol 3-phosphate (lysophosphatidic acid or LPA). Third, the enzyme 1-acyl-sn-glycerol-3-phosphate acyltransferase converts LPA into phosphatidic acid (PA or 1,2-diacyl-sn-glycerol 3-phosphate) by esterifying an acyl-group to the sn-2 position of the glycerol backbone. PA is then transferred to the inner mitochondrial membrane to continue cardiolipin synthesis. Fourth, magnesium-dependent phosphatidate cytidylyltransferase catalyzes the conversion of PA into CDP-diacylglycerol. Fifth, CDP-diacylglycerol--glycerol-3-phosphate 3-phosphatidyltransferase synthesizes phosphatidylglycerophosphate (PGP). Sixth, phosphatidylglycerophosphatase and protein-tyrosine phosphatase dephosphorylates PGP to form phosphatidylglycerol (PG). Last, cardiolipin synthase catalyzes the synthesis of cardiolipin by transferring a phosphatidyl group from a second CDP-diacylglycerol to PG. It requires a divalent metal cation cofactor.